Biosynthesis of amino acids - Ziziphus jujuba (Chinese jujube)
KEGG pathway zju01230
Organism: Ziziphus jujuba (Chinese jujube) (Eukaryotes > Plants > Eudicots > Buckthorn family)
The steps and any description are KEGG's general ones. This genome's genes are matched to them by orthology.
Class: Pathway map

This map presents a modular architecture of the biosynthesis pathways of twenty amino acids, which may be viewed as consisting of the core part and its extensions. The core part is the KEGG module for conversion of three-carbon compounds from glyceraldehyde-3P to pyruvate, together with the pathways around serine and glycine. This KEGG module is the most conserved one in the KEGG MODULE database and is found in almost all the completely sequenced genomes. The extensions are the pathways containing the reaction modules RM001, RM033, RM032, and RM002 for biosynthesis of branched-chain amino acids (left) and basic amino acids (bottom), and the pathways for biosynthesis of histidine and aromatic amino acids (top right). It is interesting to note that the so-called essential amino acids that cannot be synthesized in human and other organisms generally appear in these extensions. Furthermore, the bottom extension of basic amino acids appears to be most divergent containing multiple pathways for lysine biosynthesis and multiple gene sets for arginine biosynthesis.

## Valine/isoleucine biosynthesis, pyruvate => valine / 2-oxobutanoate => isoleucine (module M00019, complete in this genome)
1) Pyruvate => (S)-2-Acetolactate. (S)-2-Acetolactate + CO2 <=> 2 Pyruvate (R00226, EC 2.2.1.6). Catalysed by acetolactate synthase I/II/III large subunit: 107418034; acetolactate synthase I/III small subunit: 107408078, 107410657.
2) (S)-2-Acetolactate <=> 3-Hydroxy-3-methyl-2-oxobutanoic acid (R05071, EC 1.1.1.86). Catalysed by ketol-acid reductoisomerase: 107417237.
3) 3-Hydroxy-3-methyl-2-oxobutanoic acid => (R)-2,3-Dihydroxy-3-methylbutanoate. (R)-2,3-Dihydroxy-3-methylbutanoate + NADP+ <=> 3-Hydroxy-3-methyl-2-oxobutanoic acid + NADPH + H+ (R04440, EC 1.1.1.86). Catalysed by ketol-acid reductoisomerase: 107417237.
  Alternative to steps 2-3: (S)-2-Acetolactate => (R)-2,3-Dihydroxy-3-methylbutanoate. (R)-2,3-Dihydroxy-3-methylbutanoate + NADP+ <=> (S)-2-Acetolactate + NADPH + H+ (R04439, EC 1.1.1.86). Catalysed by ketol-acid reductoisomerase: 107417237.
4) (R)-2,3-Dihydroxy-3-methylbutanoate => 3-Methyl-2-oxobutanoic acid. (R)-2,3-Dihydroxy-3-methylbutanoate <=> 3-Methyl-2-oxobutanoic acid + H2O (R04441, EC 4.2.1.9). Catalysed by dihydroxy-acid dehydratase: 107404461, 107422557.
5) 3-Methyl-2-oxobutanoic acid <=> L-Valine. L-Valine + 2-Oxoglutarate <=> 3-Methyl-2-oxobutanoic acid + L-Glutamate (R01214, EC 2.6.1.42). Catalysed by branched-chain amino acid aminotransferase: 107420601, 107420625, 107420627, 107425030, 107427095, 107427107.
6) New starting compound: 2-Oxobutanoate => (S)-2-Aceto-2-hydroxybutanoate. Pyruvate + 2-Oxobutanoate <=> (S)-2-Aceto-2-hydroxybutanoate + CO2 (R08648, EC 2.2.1.6). Catalysed by acetolactate synthase I/II/III large subunit: 107418034; acetolactate synthase I/III small subunit: 107408078, 107410657.
7) (S)-2-Aceto-2-hydroxybutanoate <=> (R)-3-Hydroxy-3-methyl-2-oxopentanoate (R05069, EC 1.1.1.86). Catalysed by ketol-acid reductoisomerase: 107417237.
8) (R)-3-Hydroxy-3-methyl-2-oxopentanoate => (R)-2,3-Dihydroxy-3-methylpentanoate. (R)-2,3-Dihydroxy-3-methylpentanoate + NADP+ <=> (R)-3-Hydroxy-3-methyl-2-oxopentanoate + NADPH + H+ (R05068, EC 1.1.1.86). Catalysed by ketol-acid reductoisomerase: 107417237.
9) (R)-2,3-Dihydroxy-3-methylpentanoate => (S)-3-Methyl-2-oxopentanoic acid. (R)-2,3-Dihydroxy-3-methylpentanoate <=> (S)-3-Methyl-2-oxopentanoic acid + H2O (R05070, EC 4.2.1.9). Catalysed by dihydroxy-acid dehydratase: 107404461, 107422557.
10) (S)-3-Methyl-2-oxopentanoic acid <=> L-Isoleucine. L-Isoleucine + 2-Oxoglutarate <=> (S)-3-Methyl-2-oxopentanoic acid + L-Glutamate (R02199, EC 2.6.1.42). Catalysed by branched-chain amino acid aminotransferase: 107420601, 107420625, 107420627, 107425030, 107427095, 107427107.

## Lysine biosynthesis, DAP aminotransferase pathway, aspartate => lysine (module M00527, complete in this genome)
1) L-Aspartate => 4-Phospho-L-aspartate. ATP + L-Aspartate <=> ADP + 4-Phospho-L-aspartate (R00480, EC 2.7.2.4). Catalysed by aspartate kinase: 107427957, 107429585, 107429704; bifunctional aspartokinase / homoserine dehydrogenase 1: 107423468.
2) 4-Phospho-L-aspartate => L-Aspartate 4-semialdehyde. L-Aspartate 4-semialdehyde + Orthophosphate + NADP+ <=> 4-Phospho-L-aspartate + NADPH + H+ (R02291, EC 1.2.1.11). Catalysed by aspartate-semialdehyde dehydrogenase: 125418739.
3) L-Aspartate 4-semialdehyde => (2S,4S)-4-Hydroxy-2,3,4,5-tetrahydrodipicolinate. L-Aspartate 4-semialdehyde + Pyruvate <=> (2S,4S)-4-Hydroxy-2,3,4,5-tetrahydrodipicolinate + H2O (R10147, EC 4.3.3.7). Catalysed by 4-hydroxy-tetrahydrodipicolinate synthase: 107405078.
4) (2S,4S)-4-Hydroxy-2,3,4,5-tetrahydrodipicolinate => 2,3,4,5-Tetrahydrodipicolinate. 2,3,4,5-Tetrahydrodipicolinate + NAD+ + H2O <=> (2S,4S)-4-Hydroxy-2,3,4,5-tetrahydrodipicolinate + NADH + H+ (R04198, EC 1.17.1.8). Catalysed by 4-hydroxy-tetrahydrodipicolinate reductase: 107427569. Alternatively: 2,3,4,5-Tetrahydrodipicolinate + NADP+ + H2O <=> (2S,4S)-4-Hydroxy-2,3,4,5-tetrahydrodipicolinate + NADPH + H+ (R04199, EC 1.17.1.8). Catalysed by 4-hydroxy-tetrahydrodipicolinate reductase: 107427569.
5) 2,3,4,5-Tetrahydrodipicolinate => LL-2,6-Diaminoheptanedioate. LL-2,6-Diaminoheptanedioate + 2-Oxoglutarate <=> 2,3,4,5-Tetrahydrodipicolinate + L-Glutamate + H2O (R07613, EC 2.6.1.83). Catalysed by LL-diaminopimelate aminotransferase: 107422669, 107427460.
6) LL-2,6-Diaminoheptanedioate <=> meso-2,6-Diaminoheptanedioate (R02735, EC 5.1.1.7). Catalysed by diaminopimelate epimerase: 107432792.
7) meso-2,6-Diaminoheptanedioate => L-Lysine. meso-2,6-Diaminoheptanedioate <=> L-Lysine + CO2 (R00451, EC 4.1.1.20). Catalysed by diaminopimelate decarboxylase: 107409593.

## Histidine biosynthesis, PRPP => histidine (module M00026, complete in this genome)
1) 5-Phospho-alpha-D-ribose 1-diphosphate => 1-(5-Phospho-D-ribosyl)-ATP. 1-(5-Phospho-D-ribosyl)-ATP + Diphosphate <=> ATP + 5-Phospho-alpha-D-ribose 1-diphosphate (R01071, EC 2.4.2.17). Catalysed by ATP phosphoribosyltransferase: 107412544.
2) 1-(5-Phospho-D-ribosyl)-ATP => Phosphoribosyl-AMP. 1-(5-Phospho-D-ribosyl)-ATP + H2O <=> Phosphoribosyl-AMP + Diphosphate (R04035, EC 3.6.1.31). Catalysed by phosphoribosyl-AMP cyclohydrolase / phosphoribosyl-ATP pyrophosphohydrolase: 107417161.
3) Phosphoribosyl-AMP => 5-(5-Phospho-D-ribosylaminoformimino)-1-(5-phosphoribosyl)-imidazole-4-carboxamide. Phosphoribosyl-AMP + H2O <=> 5-(5-Phospho-D-ribosylaminoformimino)-1-(5-phosphoribosyl)-imidazole-4-carboxamide (R04037, EC 3.5.4.19). Catalysed by phosphoribosyl-AMP cyclohydrolase / phosphoribosyl-ATP pyrophosphohydrolase: 107417161.
4) 5-(5-Phospho-D-ribosylaminoformimino)-1-(5-phosphoribosyl)-imidazole-4-carboxamide <=> N-(5'-Phospho-D-1'-ribulosylformimino)-5-amino-1-(5''-phospho-D-ribosyl)-4-imidazolecarboxamide (R04640, EC 5.3.1.16). Catalysed by phosphoribosylformimino-5-aminoimidazole carboxamide ribotide isomerase: 107432101.
5) N-(5'-Phospho-D-1'-ribulosylformimino)-5-amino-1-(5''-phospho-D-ribosyl)-4-imidazolecarboxamide => D-erythro-1-(Imidazol-4-yl)glycerol 3-phosphate. N-(5'-Phospho-D-1'-ribulosylformimino)-5-amino-1-(5''-phospho-D-ribosyl)-4-imidazolecarboxamide + L-Glutamine <=> D-erythro-1-(Imidazol-4-yl)glycerol 3-phosphate + 1-(5'-Phosphoribosyl)-5-amino-4-imidazolecarboxamide + L-Glutamate (R04558, EC 4.3.2.10). Catalysed by imidazole glycerol-phosphate synthase: 107432630.
6) D-erythro-1-(Imidazol-4-yl)glycerol 3-phosphate => 3-(Imidazol-4-yl)-2-oxopropyl phosphate. D-erythro-1-(Imidazol-4-yl)glycerol 3-phosphate <=> 3-(Imidazol-4-yl)-2-oxopropyl phosphate + H2O (R03457, EC 4.2.1.19). Catalysed by imidazoleglycerol-phosphate dehydratase: 107423180.
7) 3-(Imidazol-4-yl)-2-oxopropyl phosphate => L-Histidinol phosphate. L-Histidinol phosphate + 2-Oxoglutarate <=> 3-(Imidazol-4-yl)-2-oxopropyl phosphate + L-Glutamate (R03243, EC 2.6.1.9). Catalysed by histidinol-phosphate aminotransferase: 107417219.
8) L-Histidinol phosphate => L-Histidinol. L-Histidinol phosphate + H2O <=> L-Histidinol + Orthophosphate (R03013, EC 3.1.3.15). Catalysed by inositol-phosphate phosphatase / L-galactose 1-phosphate phosphatase / histidinol-phosphatase: 107426610.
9) L-Histidinol => L-Histidinal. L-Histidinol + NAD+ <=> L-Histidinal + NADH + H+ (R03012, EC 1.1.1.23). Catalysed by histidinol dehydrogenase: 107427773.
10) L-Histidinal => L-Histidine. L-Histidinal + H2O + NAD+ <=> L-Histidine + NADH + H+ (R01163, EC 1.1.1.23). Catalysed by histidinol dehydrogenase: 107427773.

## Methionine biosynthesis, aspartate => homoserine => methionine (module M00017, complete in this genome)
1) L-Aspartate => 4-Phospho-L-aspartate. Reaction R00480 (107427957, 107429585, 107429704, 107423468), as in step 1 of module M00527.
2) 4-Phospho-L-aspartate => L-Aspartate 4-semialdehyde. Reaction R02291 (125418739), as in step 2 of module M00527.
3) L-Aspartate 4-semialdehyde => L-Homoserine. L-Homoserine + NAD+ <=> L-Aspartate 4-semialdehyde + NADH + H+ (R01773, EC 1.1.1.3). Catalysed by bifunctional aspartokinase / homoserine dehydrogenase 1: 107423468. Alternatively: L-Homoserine + NADP+ <=> L-Aspartate 4-semialdehyde + NADPH + H+ (R01775, EC 1.1.1.3). Catalysed by bifunctional aspartokinase / homoserine dehydrogenase 1: 107423468.
4) L-Homoserine => O-Succinyl-L-homoserine. Reaction R01777. No gene is listed for this step.
5) O-Succinyl-L-homoserine => L-Cystathionine. O-Succinyl-L-homoserine + L-Cysteine <=> L-Cystathionine + Succinate (R03260, EC 2.5.1.48). Catalysed by cystathionine gamma-synthase: 107406356.
6) From the product of step 3: L-Homoserine => O-Phospho-L-homoserine. ATP + L-Homoserine <=> ADP + O-Phospho-L-homoserine (R01771, EC 2.7.1.39). Catalysed by homoserine kinase: 107427187.
7) O-Phospho-L-homoserine => L-Cystathionine. O-Phospho-L-homoserine + L-Cysteine <=> L-Cystathionine + Orthophosphate (R13363, EC 2.5.1.160). Catalysed by plant cystathionine gamma-synthase: 107406356.
8) L-Cystathionine => L-Homocysteine. L-Cystathionine + H2O <=> L-Homocysteine + Ammonia + Pyruvate (R01286, EC 4.4.1.13). Catalysed by cysteine-S-conjugate beta-lyase: 107433787.
9) L-Homocysteine => L-Methionine. 5-Methyltetrahydropteroyltri-L-glutamate + L-Homocysteine <=> Tetrahydropteroyltri-L-glutamate + L-Methionine (R04405, EC 2.1.1.14). Catalysed by 5-methyltetrahydropteroyltriglutamate--homocysteine methyltransferase: 107410384, 107433064.

## Tryptophan biosynthesis, chorismate => tryptophan (module M00023, complete in this genome)
1) Chorismate => Anthranilate. Chorismate + Ammonia <=> Anthranilate + Pyruvate + H2O (R00985, EC 4.1.3.27). Catalysed by anthranilate synthase component I: 107410762, 107413782; anthranilate synthase component II: 107405479. Alternatively: Chorismate + L-Glutamine <=> Anthranilate + Pyruvate + L-Glutamate (R00986, EC 4.1.3.27). Catalysed by anthranilate synthase component I: 107410762, 107413782; anthranilate synthase component II: 107405479.
2) Anthranilate => N-(5-Phospho-D-ribosyl)anthranilate. N-(5-Phospho-D-ribosyl)anthranilate + Diphosphate <=> Anthranilate + 5-Phospho-alpha-D-ribose 1-diphosphate (R01073, EC 2.4.2.18). Catalysed by anthranilate phosphoribosyltransferase: 107418380.
3) N-(5-Phospho-D-ribosyl)anthranilate <=> 1-(2-Carboxyphenylamino)-1-deoxy-D-ribulose 5-phosphate (R03509, EC 5.3.1.24). Catalysed by phosphoribosylanthranilate isomerase: 107404191.
4) 1-(2-Carboxyphenylamino)-1-deoxy-D-ribulose 5-phosphate => Indoleglycerol phosphate. 1-(2-Carboxyphenylamino)-1-deoxy-D-ribulose 5-phosphate <=> Indoleglycerol phosphate + CO2 + H2O (R03508, EC 4.1.1.48). Catalysed by indole-3-glycerol phosphate synthase: 107433891.
5) Indoleglycerol phosphate => L-Tryptophan. L-Serine + Indoleglycerol phosphate <=> L-Tryptophan + D-Glyceraldehyde 3-phosphate + H2O (R02722, EC 4.2.1.20). Catalysed by tryptophan synthase alpha chain: 107425887; tryptophan synthase beta chain: 107421024, 107421078, 107432308; tryptophan synthase beta chain: 107416482.

## Ornithine biosynthesis, glutamate => ornithine (module M00028, complete in this genome)
1) L-Glutamate => N-Acetyl-L-glutamate. Acetyl-CoA + L-Glutamate <=> CoA + N-Acetyl-L-glutamate (R00259, EC 2.3.1.1). Catalysed by glutamate N-acetyltransferase / amino-acid N-acetyltransferase: 107432802; amino-acid N-acetyltransferase: 107424957.
2) N-Acetyl-L-glutamate => N-Acetyl-L-glutamate 5-phosphate. ATP + N-Acetyl-L-glutamate <=> ADP + N-Acetyl-L-glutamate 5-phosphate (R02649, EC 2.7.2.8). Catalysed by acetylglutamate kinase: 107411168.
3) N-Acetyl-L-glutamate 5-phosphate => N-Acetyl-L-glutamate 5-semialdehyde. N-Acetyl-L-glutamate 5-semialdehyde + Orthophosphate + NADP+ <=> N-Acetyl-L-glutamate 5-phosphate + NADPH + H+ (R03443, EC 1.2.1.38). Catalysed by N-acetyl-gamma-glutamyl-phosphate reductase: 107411213.
4) N-Acetyl-L-glutamate 5-semialdehyde => N-Acetylornithine. N-Acetylornithine + 2-Oxoglutarate <=> N-Acetyl-L-glutamate 5-semialdehyde + L-Glutamate (R02283, EC 2.6.1.11). Catalysed by acetylornithine aminotransferase: 107418063.
5) N-Acetylornithine => L-Ornithine. N-Acetylornithine + H2O <=> Acetate + L-Ornithine (R00669, EC 3.5.1.14, 3.5.1.16). Catalysed by acetylornithine deacetylase: 107430501; aminoacylase: 107426535, 107435996, 132805413. Alternatively: N-Acetylornithine + L-Glutamate <=> L-Ornithine + N-Acetyl-L-glutamate (R02282, EC 2.3.1.35). Catalysed by glutamate N-acetyltransferase / amino-acid N-acetyltransferase: 107432802.

## Glycolysis, core module involving three-carbon compounds (module M00002, complete in this genome)
1) Glycerone phosphate <=> D-Glyceraldehyde 3-phosphate. D-Glyceraldehyde 3-phosphate <=> Glycerone phosphate (R01015, EC 5.3.1.1). Catalysed by triosephosphate isomerase (TIM): 107410997, 107413459, 107427583.
2) D-Glyceraldehyde 3-phosphate <=> 3-Phospho-D-glyceroyl phosphate. D-Glyceraldehyde 3-phosphate + Orthophosphate + NAD+ <=> 3-Phospho-D-glyceroyl phosphate + NADH + H+ (R01061, EC 1.2.1.12). Catalysed by glyceraldehyde 3-phosphate dehydrogenase (phosphorylating): 107412780, GAPDH (107418185), 107421536, 107428378.
3) 3-Phospho-D-glyceroyl phosphate <=> 3-Phospho-D-glycerate. ATP + 3-Phospho-D-glycerate <=> ADP + 3-Phospho-D-glyceroyl phosphate (R01512, EC 2.7.2.3). Catalysed by phosphoglycerate kinase: 107417915, 107417916, 107431911.
4) 3-Phospho-D-glycerate <=> 2-Phospho-D-glycerate. 2-Phospho-D-glycerate <=> 3-Phospho-D-glycerate (R01518, EC 5.4.2.11, 5.4.2.12). Catalysed by 2,3-bisphosphoglycerate-dependent phosphoglycerate mutase: 107420955, 107425424; 2,3-bisphosphoglycerate-independent phosphoglycerate mutase: 107431219; 2,3-bisphosphoglycerate-dependent phosphoglycerate mutase: 107410587.
5) 2-Phospho-D-glycerate <=> Phosphoenolpyruvate. 2-Phospho-D-glycerate <=> Phosphoenolpyruvate + H2O (R00658, EC 4.2.1.11). Catalysed by enolase 1/2/3: 107410935, 107414254, 107419014, 107432150.
6) Phosphoenolpyruvate => Pyruvate. ATP + Pyruvate <=> ADP + Phosphoenolpyruvate (R00200, EC 2.7.1.40). Catalysed by pyruvate kinase: 107413096, 107413172, 107414649, 107419362, 107421991, 107425941, 107430461, 107432061, 107433793, 107434216.

## Pentose phosphate pathway, non-oxidative phase, fructose-6P => ribose-5P (module M00007, complete in this genome)
1) D-Fructose 6-phosphate + D-Glyceraldehyde 3-phosphate <=> D-Erythrose 4-phosphate + D-Xylulose 5-phosphate (R01067, EC 2.2.1.1). Catalysed by transketolase: 107423610.
2) D-Erythrose 4-phosphate + D-Fructose 6-phosphate <=> Sedoheptulose 7-phosphate + D-Glyceraldehyde 3-phosphate. Sedoheptulose 7-phosphate + D-Glyceraldehyde 3-phosphate <=> D-Erythrose 4-phosphate + D-Fructose 6-phosphate (R08575, EC 2.2.1.2). Catalysed by transaldolase: 107429684, 107430300.
3) Sedoheptulose 7-phosphate + D-Glyceraldehyde 3-phosphate <=> D-Ribose 5-phosphate + D-Xylulose 5-phosphate (R01641, EC 2.2.1.1). Catalysed by transketolase: 107423610.
4) D-Xylulose 5-phosphate <=> D-Ribulose 5-phosphate. D-Ribulose 5-phosphate <=> D-Xylulose 5-phosphate (R01529, EC 5.1.3.1). Catalysed by ribulose-phosphate 3-epimerase: 107419187, 107427868.
5) D-Ribulose 5-phosphate <=> D-Ribose 5-phosphate. D-Ribose 5-phosphate <=> D-Ribulose 5-phosphate (R01056, EC 5.3.1.6). Catalysed by ribose 5-phosphate isomerase A: 107412211, 107429360, 107433843.

## Citrate cycle, first carbon oxidation, oxaloacetate => 2-oxoglutarate (module M00010, complete in this genome)
1) Oxaloacetate + Acetyl-CoA => Citrate. Citrate + CoA <=> Acetyl-CoA + H2O + Oxaloacetate (R00351, EC 2.3.3.1). Catalysed by citrate synthase: 107416375, 107435083.
2) Citrate => Isocitrate. Citrate <=> cis-Aconitate + H2O (R01325, EC 4.2.1.3). Catalysed by aconitate hydratase: 107409695, 107424464, 107433052, 107433060. Then: Isocitrate <=> cis-Aconitate + H2O (R01900, EC 4.2.1.3). Catalysed by aconitate hydratase: 107409695, 107424464, 107433052, 107433060. Alternatively: Citrate <=> Isocitrate (R01324, EC 4.2.1.3). Catalysed by aconitate hydratase: 107409695, 107424464, 107433052, 107433060.
3) Isocitrate => 2-Oxoglutarate. Isocitrate + NADP+ <=> Oxalosuccinate + NADPH + H+ (R01899, EC 1.1.1.42). Catalysed by isocitrate dehydrogenase: 107415286, 107415806, 107424540. Then: Oxalosuccinate <=> 2-Oxoglutarate + CO2 (R00268, EC 1.1.1.42). Catalysed by isocitrate dehydrogenase: 107415286, 107415806, 107424540. Alternatively: Isocitrate + NADP+ <=> 2-Oxoglutarate + CO2 + NADPH + H+ (R00267, EC 1.1.1.42). Catalysed by isocitrate dehydrogenase: 107415286, 107415806, 107424540. Alternatively: Isocitrate + NAD+ <=> 2-Oxoglutarate + CO2 + NADH + H+ (R00709, EC 1.1.1.41). Catalysed by isocitrate dehydrogenase (NAD+): 107404214, 107424289, 107427207.

## Phenylalanine biosynthesis, chorismate => arogenate => phenylalanine (module M00910, complete in this genome)
1) Chorismate <=> Prephenate (R01715, EC 5.4.99.5). Catalysed by chorismate mutase: 107415953, 107419758, 107429026.
2) Prephenate => L-Arogenate. Oxaloacetate + L-Arogenate <=> L-Aspartate + Prephenate (R01731, EC 2.6.1.78). Catalysed by bifunctional aspartate aminotransferase and glutamate/aspartate-prephenate aminotransferase: 107425444. Alternatively: L-Arogenate + 2-Oxoglutarate <=> Prephenate + L-Glutamate (R07276, EC 2.6.1.79). Catalysed by bifunctional aspartate aminotransferase and glutamate/aspartate-prephenate aminotransferase: 107425444.
3) L-Arogenate => L-Phenylalanine. L-Arogenate <=> L-Phenylalanine + H2O + CO2 (R00691, EC 4.2.1.51, 4.2.1.91). Catalysed by arogenate/prephenate dehydratase: 107410289, 107411286, 107419511.

## Serine biosynthesis, glycerate-3P => serine (module M00020, complete in this genome)
1) 3-Phospho-D-glycerate <=> 3-Phosphonooxypyruvate. 3-Phospho-D-glycerate + NAD+ <=> 3-Phosphonooxypyruvate + NADH + H+ (R01513, EC 1.1.1.95). Catalysed by D-3-phosphoglycerate dehydrogenase / 2-oxoglutarate reductase: 107406999, 107433022.
2) 3-Phosphonooxypyruvate <=> O-Phospho-L-serine. O-Phospho-L-serine + 2-Oxoglutarate <=> 3-Phosphonooxypyruvate + L-Glutamate (R04173, EC 2.6.1.52). Catalysed by phosphoserine aminotransferase: 107424359.
3) O-Phospho-L-serine => L-Serine. O-Phospho-L-serine + H2O <=> L-Serine + Orthophosphate (R00582, EC 3.1.3.3). Catalysed by phosphoserine phosphatase: 107419044.

## Proline biosynthesis, glutamate => proline (module M00015, complete in this genome)
1) L-Glutamate => L-Glutamyl 5-phosphate. ATP + L-Glutamate <=> ADP + L-Glutamyl 5-phosphate (R00239, EC 2.7.2.11). Catalysed by delta-1-pyrroline-5-carboxylate synthetase: 107413210, 107430799.
2) L-Glutamyl 5-phosphate => L-Glutamate 5-semialdehyde. L-Glutamate 5-semialdehyde + Orthophosphate + NADP+ <=> L-Glutamyl 5-phosphate + NADPH + H+ (R03313, EC 1.2.1.41). Catalysed by delta-1-pyrroline-5-carboxylate synthetase: 107413210, 107430799.
3) L-Glutamate 5-semialdehyde => (S)-1-Pyrroline-5-carboxylate. L-Glutamate 5-semialdehyde <=> (S)-1-Pyrroline-5-carboxylate + H2O (R03314). Non-enzymatic.
4) (S)-1-Pyrroline-5-carboxylate => L-Proline. L-Proline + NADP+ <=> (S)-1-Pyrroline-5-carboxylate + NADPH + H+ (R01251, EC 1.5.1.2). Catalysed by pyrroline-5-carboxylate reductase: 107433769, 107433796.

## Arginine biosynthesis, ornithine => arginine (module M00844, complete in this genome)
1) Carbamoyl phosphate + L-Ornithine => L-Citrulline. Carbamoyl phosphate + L-Ornithine <=> Orthophosphate + L-Citrulline (R01398, EC 2.1.3.3). Catalysed by ornithine carbamoyltransferase: 107420225.
2) L-Citrulline + L-Aspartate => N-(L-Arginino)succinate. ATP + L-Citrulline + L-Aspartate <=> AMP + Diphosphate + N-(L-Arginino)succinate (R01954, EC 6.3.4.5). Catalysed by argininosuccinate synthase: 107404399, 107407599, 107407600.
3) N-(L-Arginino)succinate => L-Arginine + Fumarate. N-(L-Arginino)succinate <=> Fumarate + L-Arginine (R01086, EC 4.3.2.1). Catalysed by argininosuccinate lyase: 107421276.

## Cysteine biosynthesis, serine => cysteine (module M00021, complete in this genome)
1) L-Serine => O-Acetyl-L-serine. L-Serine + Acetyl-CoA <=> O-Acetyl-L-serine + CoA (R00586, EC 2.3.1.30). Catalysed by serine O-acetyltransferase: 107403316, 107403319, 107415427, 107424031, 107424304.
2) O-Acetyl-L-serine + Hydrogen sulfide => L-Cysteine. O-Acetyl-L-serine + Hydrogen sulfide <=> L-Cysteine + Acetate (R00897, EC 2.5.1.47). Catalysed by cysteine synthase: 107407249, 107407262, 107407993, 107412265, 107412269, 107412275, 107423175; L-3-cyanoalanine synthase/ cysteine synthase: 107404050.

## Shikimate pathway, phosphoenolpyruvate + erythrose-4P => chorismate (module M00022, partly present)
1) Phosphoenolpyruvate + D-Erythrose 4-phosphate => 2-Dehydro-3-deoxy-D-arabino-heptonate 7-phosphate. Phosphoenolpyruvate + D-Erythrose 4-phosphate + H2O <=> 2-Dehydro-3-deoxy-D-arabino-heptonate 7-phosphate + Orthophosphate (R01826, EC 2.5.1.54). Catalysed by 3-deoxy-7-phosphoheptulonate synthase: 107404770, 107420757, 107430355, 125423874.
2) 2-Dehydro-3-deoxy-D-arabino-heptonate 7-phosphate => 3-Dehydroquinate. 2-Dehydro-3-deoxy-D-arabino-heptonate 7-phosphate <=> 3-Dehydroquinate + Orthophosphate (R03083, EC 4.2.3.4). Catalysed by 3-dehydroquinate synthase: 107424467.
3) 3-Dehydroquinate => 3-Dehydroshikimate. 3-Dehydroquinate <=> 3-Dehydroshikimate + H2O (R03084, EC 4.2.1.10). Catalysed by 3-dehydroquinate dehydratase / shikimate dehydrogenase: 107412102, 107412113, 107425515, 107426070.
4) 3-Dehydroshikimate => Shikimate. Shikimate + NADP+ <=> 3-Dehydroshikimate + NADPH + H+ (R02413, EC 1.1.1.25). Catalysed by 3-dehydroquinate dehydratase / shikimate dehydrogenase: 107412102, 107412113, 107425515, 107426070.
5) Shikimate => Shikimate 3-phosphate. Reaction R02412. No gene is listed for this step.
6) Shikimate 3-phosphate => 5-O-(1-Carboxyvinyl)-3-phosphoshikimate. Phosphoenolpyruvate + Shikimate 3-phosphate <=> Orthophosphate + 5-O-(1-Carboxyvinyl)-3-phosphoshikimate (R03460, EC 2.5.1.19). Catalysed by 3-phosphoshikimate 1-carboxyvinyltransferase: 107423611.
7) 5-O-(1-Carboxyvinyl)-3-phosphoshikimate => Chorismate. 5-O-(1-Carboxyvinyl)-3-phosphoshikimate <=> Chorismate + Orthophosphate (R01714, EC 4.2.3.5). Catalysed by chorismate synthase: 107413643, 107413644.

## Phenylalanine biosynthesis, chorismate => phenylpyruvate => phenylalanine (module M00024, partly present)
1) Chorismate => Prephenate. Reaction R01715 (107415953, 107419758, 107429026), as in step 1 of module M00910.
2) Prephenate => Phenylpyruvate. Prephenate <=> Phenylpyruvate + H2O + CO2 (R01373, EC 4.2.1.51, 4.2.1.91). Catalysed by arogenate/prephenate dehydratase: 107410289, 107411286, 107419511.
3) Phenylpyruvate => L-Phenylalanine. L-Phenylalanine + 2-Oxoglutarate <=> Phenylpyruvate + L-Glutamate (R00694, EC 2.6.1.1, 2.6.1.9). Catalysed by aspartate aminotransferase, chloroplastic: 107420360; histidinol-phosphate aminotransferase: 107417219; aspartate aminotransferase, cytoplasmic: 107420693, 107420694; aspartate aminotransferase, mitochondrial: 107431017, 125421882; bifunctional aspartate aminotransferase and glutamate/aspartate-prephenate aminotransferase: 107425444.

## Isoleucine biosynthesis, pyruvate => 2-oxobutanoate (module M00535, partly present)
1) Pyruvate => (R)-2-Methylmalate. Reaction R07399. No gene is listed for this step.
2) (R)-2-Methylmalate => 2-Methylmaleate. (R)-2-Methylmalate <=> 2-Methylmaleate + H2O (R03896, EC 4.2.1.35). Catalysed by 3-isopropylmalate/(R)-2-methylmalate dehydratase large subunit: 107410237, 107410287; 3-isopropylmalate/(R)-2-methylmalate dehydratase small subunit: 107430278.
3) 2-Methylmaleate => D-erythro-3-Methylmalate. 2-Methylmaleate + H2O <=> D-erythro-3-Methylmalate (R03898, EC 4.2.1.35). Catalysed by 3-isopropylmalate/(R)-2-methylmalate dehydratase large subunit: 107410237, 107410287; 3-isopropylmalate/(R)-2-methylmalate dehydratase small subunit: 107430278.
4) D-erythro-3-Methylmalate => 2-Oxobutanoate. 2-Oxobutanoate + CO2 + NADH + H+ <=> D-erythro-3-Methylmalate + NAD+ (R00994, EC 1.1.1.85). Catalysed by 3-isopropylmalate dehydrogenase: 107408659.

## Further reactions
  N-Acetyl-L-citrulline => L-Citrulline. N-Acetyl-L-citrulline + H2O <=> Acetate + L-Citrulline (R09107, EC 3.5.1.16). Catalysed by acetylornithine deacetylase: 107430501.
  L-Threonine => 2-Oxobutanoate. L-Threonine <=> 2-Oxobutanoate + Ammonia (R00996, EC 4.3.1.19). Catalysed by threonine dehydratase: 107432042.
  L-Methionine => S-Adenosyl-L-methionine. Orthophosphate + Diphosphate + S-Adenosyl-L-methionine <=> ATP + L-Methionine + H2O (R00177, EC 2.5.1.6). Catalysed by S-adenosylmethionine synthetase: 107409969, 107411463, 107411715, 107431950.
  L-Arginine => L-Ornithine + Urea. L-Arginine + H2O <=> L-Ornithine + Urea (R00551, EC 3.5.3.1). Catalysed by arginase: 107407224.
  O-Phospho-L-homoserine => L-Threonine. O-Phospho-L-homoserine + H2O <=> L-Threonine + Orthophosphate (R01466, EC 4.2.3.1). Catalysed by threonine synthase: 107424133, 107435796.
  D-Fructose 6-phosphate <=> D-Fructose 1,6-bisphosphate. ATP + D-Fructose 6-phosphate <=> ADP + D-Fructose 1,6-bisphosphate (R00756, EC 2.7.1.11). Catalysed by 6-phosphofructokinase 1: 107407311, 107414109, 107416407, 107420889, 107432820, 107435049.
  D-Fructose 1,6-bisphosphate <=> D-Glyceraldehyde 3-phosphate. D-Fructose 1,6-bisphosphate <=> Glycerone phosphate + D-Glyceraldehyde 3-phosphate (R01068, EC 4.1.2.13). Catalysed by fructose-bisphosphate aldolase, class I: 107407446, 107413340, 107426784, 107432148, 125419437.
  3-(4-Hydroxyphenyl)pyruvate => L-Tyrosine. L-Tyrosine + 2-Oxoglutarate <=> 3-(4-Hydroxyphenyl)pyruvate + L-Glutamate (R00734, EC 2.6.1.1, 2.6.1.9). Catalysed by aspartate aminotransferase, chloroplastic: 107420360; histidinol-phosphate aminotransferase: 107417219; aspartate aminotransferase, cytoplasmic: 107420693, 107420694; aspartate aminotransferase, mitochondrial: 107431017, 125421882; bifunctional aspartate aminotransferase and glutamate/aspartate-prephenate aminotransferase: 107425444.
  L-Arogenate => L-Tyrosine. L-Arogenate + NADP+ <=> L-Tyrosine + CO2 + NADPH + H+ (R00733, EC 1.3.1.78). Catalysed by arogenate dehydrogenase (NADP+), plant: 107407580, 107413940.
  D-Ribose 5-phosphate => 5-Phospho-alpha-D-ribose 1-diphosphate. ATP + D-Ribose 5-phosphate <=> AMP + 5-Phospho-alpha-D-ribose 1-diphosphate (R01049, EC 2.7.6.1). Catalysed by ribose-phosphate pyrophosphokinase: 107429559, 107430459.
  3-Methyl-2-oxobutanoic acid => alpha-Isopropylmalate. alpha-Isopropylmalate + CoA <=> Acetyl-CoA + 3-Methyl-2-oxobutanoic acid + H2O (R01213, EC 2.3.3.13). Catalysed by 2-isopropylmalate synthase: 107409410.
  alpha-Isopropylmalate => (2R,3S)-3-Isopropylmalate. (2R,3S)-3-Isopropylmalate <=> alpha-Isopropylmalate (R10170, EC 4.2.1.33). Catalysed by 3-isopropylmalate/(R)-2-methylmalate dehydratase large subunit: 107410237, 107410287; 3-isopropylmalate/(R)-2-methylmalate dehydratase small subunit: 107430278.
  (2R,3S)-3-Isopropylmalate => 4-Methyl-2-oxopentanoate. (2R,3S)-3-Isopropylmalate + NAD+ <=> 4-Methyl-2-oxopentanoate + CO2 + NADH + H+ (R10052, EC 1.1.1.85). Catalysed by 3-isopropylmalate dehydrogenase: 107408659.
  L-Aspartate <=> Oxaloacetate. L-Aspartate + 2-Oxoglutarate <=> Oxaloacetate + L-Glutamate (R00355, EC 2.6.1.1). Catalysed by aspartate aminotransferase, chloroplastic: 107420360; aspartate aminotransferase, cytoplasmic: 107420693, 107420694; aspartate aminotransferase, mitochondrial: 107431017, 125421882.
  L-Aspartate => L-Asparagine. ATP + L-Aspartate + L-Glutamine + H2O <=> AMP + Diphosphate + L-Asparagine + L-Glutamate (R00578, EC 6.3.5.4). Catalysed by asparagine synthase (glutamine-hydrolysing): 107411426, 107425181.
  L-Glutamate => L-Glutamine. ATP + L-Glutamate + Ammonia <=> ADP + Orthophosphate + L-Glutamine (R00253, EC 6.3.1.2). Catalysed by glutamine synthetase: 107417268, 107419571, 107423244, 107429628.
  L-Threonine <=> Glycine. L-Threonine <=> Glycine + Acetaldehyde (R00751, EC 4.1.2.48). Catalysed by threonine aldolase: 107412325.
  Glycine <=> L-Serine. 5,10-Methylenetetrahydrofolate + Glycine + H2O <=> Tetrahydrofolate + L-Serine (R00945, EC 2.1.2.1). Catalysed by glycine hydroxymethyltransferase: 107415199, 107419013, 107420981, 107421349, 107422362, 107425121.
  L-Serine => Pyruvate. L-Serine <=> Pyruvate + Ammonia (R00220, EC 4.3.1.19). Catalysed by threonine dehydratase: 107432042.
  2-Oxoglutarate <=> L-Glutamate. L-Alanine + 2-Oxoglutarate <=> Pyruvate + L-Glutamate (R00258, EC 2.6.1.2). Catalysed by alanine transaminase: 107434241; glutamate--glyoxylate aminotransferase: 107428611.
  (S)-1-Pyrroline-5-carboxylate => L-Proline. L-Proline + NAD+ <=> (S)-1-Pyrroline-5-carboxylate + NADH + H+ (R01248, EC 1.5.1.2). Catalysed by pyrroline-5-carboxylate reductase: 107433769, 107433796.
  O-Phospho-L-serine => L-Cysteine. O-Phospho-L-serine + Hydrogen sulfide <=> L-Cysteine + Orthophosphate (R07274, EC 2.5.1.47). Catalysed by cysteine synthase: 107407249, 107407262, 107407993, 107412265, 107412269, 107412275, 107423175.
  O-Acetyl-L-serine => S-Sulfo-L-cysteine. O-Acetyl-L-serine + Thiosulfate <=> S-Sulfo-L-cysteine + Acetate (R03132, EC 2.5.1.144). Catalysed by S-sulfo-L-cysteine synthase (O-acetyl-L-serine-dependent): 107432999.
  L-Histidinol => L-Histidine. L-Histidinol + 2 NAD+ + H2O <=> L-Histidine + 2 NADH + 2 H+ (R01158, EC 1.1.1.23). Catalysed by histidinol dehydrogenase: 107427773.
  L-Leucine <=> 4-Methyl-2-oxopentanoate. L-Leucine + 2-Oxoglutarate <=> 4-Methyl-2-oxopentanoate + L-Glutamate (R01090, EC 2.6.1.42). Catalysed by branched-chain amino acid aminotransferase: 107420601, 107420625, 107420627, 107425030, 107427095, 107427107.

## Other genes on the map
  107414598: glutamate synthase [NADH], amyloplastic isoform X1 [K00264; EC 1.4.1.14]

## Modules complete in this genome
  Lysine biosynthesis, DAP aminotransferase pathway, aspartate => lysine (M00527)
  Valine/isoleucine biosynthesis, pyruvate => valine / 2-oxobutanoate => isoleucine (M00019)
  Serine biosynthesis, glycerate-3P => serine (M00020)
  Cysteine biosynthesis, serine => cysteine (M00021)
  Tryptophan biosynthesis, chorismate => tryptophan (M00023)
  Histidine biosynthesis, PRPP => histidine (M00026)
  Ornithine biosynthesis, glutamate => ornithine (M00028)
  Tyrosine biosynthesis, chorismate => arogenate => tyrosine (M00040)
  Citrate cycle, first carbon oxidation, oxaloacetate => 2-oxoglutarate (M00010)
  Glycolysis, core module involving three-carbon compounds (M00002)
  PRPP biosynthesis, ribose-5P => PRPP (M00005)
  Pentose phosphate pathway, non-oxidative phase, fructose-6P => ribose-5P (M00007)
  Proline biosynthesis, glutamate => proline (M00015)
  Methionine biosynthesis, aspartate => homoserine => methionine (M00017)
  Threonine biosynthesis, aspartate => homoserine => threonine (M00018)
  Isoleucine biosynthesis, threonine => 2-oxobutanoate => isoleucine (M00570)
  Leucine biosynthesis, 2-oxoisovalerate => 2-oxoisocaproate (M00432)
  Arginine biosynthesis, ornithine => arginine (M00844)
  Phenylalanine biosynthesis, chorismate => arogenate => phenylalanine (M00910)
